D-Alanine metabolism in [Eubacterium] sp. CAG:248 (metagenomic species pangenome msp_0161)
Subsystem of Gut microbiome atlas model msp_0161, a genome-scale metabolic model of [Eubacterium] sp. CAG:248 (metagenomic species pangenome msp_0161). It holds 3 reactions.
The model file names no subsystems; reactions are grouped by the subsystem or pathway that their identifiers have in BiGG, VMH, KEGG or MetaCyc, so a group may be only a fragment of its pathway.

reaction | equation | compartment | EC | gene rule | PMID
L-Alanine racemase | L-Alanine <=> D-Alanine | cytosol | 5.1.1.1 | - | -
D-AlanineD-Alanine ligase (ADP-forming) | ATP + 2 D-Alanine => ADP + Phosphate + H+ + Ala-Ala | cytosol | 6.3.2.4 | - | -
D-Alanine:poly(ribitol phosphate) ligase (AMP-forming) | ATP + D-Alanine + (Ribitol phosphate)n <=> PPi + AMP + O-D-Alanyl-poly(ribitol phosphate) | cytosol | 6.1.1.13 | - | -